SRR9220682.asm1 (Gibbons-Lab/2021_microbiome_course_data): Transport of unknown mechanism
Organism: an organism or community that the file does not name
6 reactions and 1 gene.
The model file names no subsystems; reactions are grouped by the subsystem or pathway that their identifiers have in BiGG, VMH, KEGG or MetaCyc, so a group may be only a fragment of its pathway.

1. Acetamide transport, extracellular (ADtr)
   Acetamide [extracellular space] => Acetamide [cytosol]

2. Release of biotin across the basolatral membrane (BTNTe)
   Biotin [cytosol] <=> Biotin [extracellular space]
   Genes: k141_17_14

3. DH23t
   2,3-Dihydroxybenzoate [cytosol] + H+ [cytosol] => 2,3-dihydroxybenzoate [extracellular space]

4. HAMt
   Hydroxylamine [extracellular space] => Hydroxylamine [cytosol]

5. IBTOLt
   Isobutanol [cytosol] => Isobutanol [extracellular space]

6. Thiamine transprot (passive - red blood cell) (THMtrbc)
   Thiamin [extracellular space] <=> Thiamin [cytosol]